A KEGG organism pathway
Organism: Chryseobacterium sp. T16E-39 (Prokaryotes > Bacteria > Bacteroidota > Chryseobacterium)
The steps and any description are KEGG's general ones. This genome's genes are matched to them by orthology.

Reactions:
* (S)-3-Hydroxyhexadecanoyl-CoA <=> 3-Oxopalmitoyl-CoA. (S)-3-Hydroxyhexadecanoyl-CoA + NAD+ <=> 3-Oxopalmitoyl-CoA + NADH + H+ (R04737, EC 1.1.1.35). Catalysed by 3-hydroxyacyl-CoA dehydrogenase: CEY12_08605; 3-hydroxyacyl-CoA dehydrogenase: CEY12_02655.
* 3-Oxopalmitoyl-CoA <=> Tetradecanoyl-CoA + Acetyl-CoA. Tetradecanoyl-CoA + Acetyl-CoA <=> CoA + 3-Oxopalmitoyl-CoA (R03991, EC 2.3.1.16). Catalysed by acetyl-CoA acyltransferase: CEY12_02645.
* (S)-3-Hydroxytetradecanoyl-CoA <=> 3-Oxotetradecanoyl-CoA. (S)-3-Hydroxytetradecanoyl-CoA + NAD+ <=> 3-Oxotetradecanoyl-CoA + NADH (R04739, EC 1.1.1.35). Catalysed by 3-hydroxyacyl-CoA dehydrogenase: CEY12_08605; 3-hydroxyacyl-CoA dehydrogenase: CEY12_02655.
* 3-Oxotetradecanoyl-CoA <=> Lauroyl-CoA + Acetyl-CoA. Lauroyl-CoA + Acetyl-CoA <=> CoA + 3-Oxotetradecanoyl-CoA (R03858, EC 2.3.1.16). Catalysed by acetyl-CoA acyltransferase: CEY12_02645.
* (S)-3-Hydroxydodecanoyl-CoA <=> 3-Oxododecanoyl-CoA. (S)-3-Hydroxydodecanoyl-CoA + NAD+ <=> 3-Oxododecanoyl-CoA + NADH + H+ (R04741, EC 1.1.1.35). Catalysed by 3-hydroxyacyl-CoA dehydrogenase: CEY12_08605; 3-hydroxyacyl-CoA dehydrogenase: CEY12_02655.
* 3-Oxododecanoyl-CoA <=> Decanoyl-CoA + Acetyl-CoA. Decanoyl-CoA + Acetyl-CoA <=> CoA + 3-Oxododecanoyl-CoA (R04742, EC 2.3.1.16). Catalysed by acetyl-CoA acyltransferase: CEY12_02645.
* (S)-Hydroxydecanoyl-CoA <=> 3-Oxodecanoyl-CoA. (S)-Hydroxydecanoyl-CoA + NAD+ <=> 3-Oxodecanoyl-CoA + NADH + H+ (R04743, EC 1.1.1.35). Catalysed by 3-hydroxyacyl-CoA dehydrogenase: CEY12_08605; 3-hydroxyacyl-CoA dehydrogenase: CEY12_02655.
* 3-Oxodecanoyl-CoA <=> Octanoyl-CoA + Acetyl-CoA. Octanoyl-CoA + Acetyl-CoA <=> CoA + 3-Oxodecanoyl-CoA (R03778, EC 2.3.1.16). Catalysed by acetyl-CoA acyltransferase: CEY12_02645.
* (S)-3-Hydroxyoctanoyl-CoA <=> 3-Oxooctanoyl-CoA. (S)-3-Hydroxyoctanoyl-CoA + NAD+ <=> 3-Oxooctanoyl-CoA + NADH + H+ (R04745, EC 1.1.1.35). Catalysed by 3-hydroxyacyl-CoA dehydrogenase: CEY12_08605; 3-hydroxyacyl-CoA dehydrogenase: CEY12_02655.
* 3-Oxooctanoyl-CoA <=> Hexanoyl-CoA + Acetyl-CoA. Hexanoyl-CoA + Acetyl-CoA <=> CoA + 3-Oxooctanoyl-CoA (R04747, EC 2.3.1.16). Catalysed by acetyl-CoA acyltransferase: CEY12_02645.
* (S)-Hydroxyhexanoyl-CoA <=> 3-Oxohexanoyl-CoA. (S)-Hydroxyhexanoyl-CoA + NAD+ <=> 3-Oxohexanoyl-CoA + NADH + H+ (R04748, EC 1.1.1.35). Catalysed by 3-hydroxyacyl-CoA dehydrogenase: CEY12_08605; 3-hydroxyacyl-CoA dehydrogenase: CEY12_02655.
* 3-Oxohexanoyl-CoA <=> Butanoyl-CoA + Acetyl-CoA. Acetyl-CoA + Butanoyl-CoA <=> CoA + 3-Oxohexanoyl-CoA (R01177, EC 2.3.1.16, 2.3.1.9). Catalysed by acetyl-CoA C-acetyltransferase: CEY12_04880, CEY12_15575, CEY12_03645; acetyl-CoA acyltransferase: CEY12_02645.
* (S)-3-Hydroxybutanoyl-CoA <=> Acetoacetyl-CoA. (S)-3-Hydroxybutanoyl-CoA + NAD+ <=> Acetoacetyl-CoA + NADH + H+ (R01975, EC 1.1.1.35). Catalysed by 3-hydroxyacyl-CoA dehydrogenase: CEY12_08605; 3-hydroxyacyl-CoA dehydrogenase: CEY12_02655.
* Acetoacetyl-CoA <=> Acetyl-CoA. 2 Acetyl-CoA <=> CoA + Acetoacetyl-CoA (R00238, EC 2.3.1.16, 2.3.1.9). Catalysed by acetyl-CoA C-acetyltransferase: CEY12_04880, CEY12_15575, CEY12_03645; acetyl-CoA acyltransferase: CEY12_02645.
* Hexadecanoic acid <=> Palmitoyl-CoA. ATP + Hexadecanoic acid + CoA <=> AMP + Palmitoyl-CoA + Diphosphate (R01280, EC 6.2.1.3). Catalysed by long-chain-fatty-acid---CoA ligase: CEY12_21310, CEY12_08350.
* Glutaryl-CoA => Crotonoyl-CoA. Glutaryl-CoA + FAD <=> FADH2 + Crotonoyl-CoA + CO2 (R02487, EC 1.3.8.6). Catalysed by glutaryl-CoA dehydrogenase: CEY12_02130, CEY12_13280.
* Aldehyde <=> Fatty acid. Aldehyde + NAD+ + H2O <=> Fatty acid + NADH + H+ (R00631, EC 1.2.1.3). Catalysed by aldehyde dehydrogenase (NAD+): CEY12_05095, CEY12_08195, CEY12_05780.

Name of this pathway: Fatty acid degradation - Chryseobacterium sp. T16E-39
KEGG pathway chry00071
Class: Metabolism > Lipid metabolism

Modules complete in this genome:
* beta-Oxidation, acyl-CoA synthesis (M00086)
